Bordetella_SEED_model (YongNie-PKU/GSMM-models): Exchange and demand reactions
Organism: an organism or community that the file does not name
87 reactions.

Boundary reactions, extracellular_0, both ways: H+; Fumarate; Succinate; L-methionine R-oxide; Pb; PPi; Salicin; Cd2+; Cbl; GLUM; D-Fructose; Glycerol-3-phosphate; H2O; L-Glutamate; Na+; Ubiquinone-8; Ubiquinol-8; Ca2+; Cu2+; L-Leucine; D-Mannitol; (R)-3-Hydroxybutanoate; NH3; hexanesulfonate; Maltose; L-Methionine; Zn2+; Palmitate; Sucrose; ethanesulfonate; Dulcose; Taurine; Spermidine; D-Methionine; N-Acetyl-D-glucosamine; Ursin; Putrescine; XAN; Allantoin; Citrate; fe3; Sorbitol; Cytosine; L-Aspartate; D-Galactonate; Mg; K+; D-Mannose; Thiamin; L-Lactate; Isethionate; butanesulfonate; L-Lysine; Phosphate; Sulfate; L-Proline; Myristic acid; Mn2+; Co2+; L-Methionine S-oxide; Cl-; 2-Oxoglutarate; Hg2+; L-Cysteate; D-Glucose; Fe(III)dicitrate; MOPS; TRHL; HYXN; Sulfoacetate; H2S2O3; L-Isoleucine; BIOT; O2; methanesulfonate; Uracil; L-Glutamine; L-Valine; ocdca; L-Phenylalanine; CO2; Riboflavin; Heme; Menaquinone 7.
Boundary reactions, cytosol_0, both ways: glycogen(n-1); S-Adenosyl-4-methylthio-2-oxobutanoate; Biomass.